1380768.3 (emmamglass/PATHGENN): Nitrogen metabolism
Organism: Campylobacter jejuni subsp. jejuni 00-2538
6 reactions and 11 genes.
The model file names no subsystems; reactions are grouped by the subsystem or pathway that their identifiers have in BiGG, VMH, KEGG or MetaCyc, so a group may be only a fragment of its pathway.
Gene identifiers with a prefix, such as cjej:N564_00263, appear to be sequence matches in KEGG and can belong to other species.

1. ATP:carbamate phosphotransferase (rxn01016_c), EC 2.7.2.2
   Carbamate + ATP ⇌ ADP + Carbamoylphosphate  (cytosol)
   Genes: cjej:N564_00263 or cje:Cj1494c or haxi:HAALTHF_04080n

2. ammonia:ferricytochrome-c oxidoreductase (rxn03978_c), EC 1.7.2.2
   6 Cytochrome c3+ + 2 H2O + NH3 ⇌ Nitrite + 6 Cytochrome c2+ + 7 H+  (cytosol)
   Genes: cju:C8J_1276 or cje:Cj1357c

3. ammonium-hydroxide:NADP+ oxidoreductase (rxn14028_c), EC 1.7.1.4
   3 NADH + 4 H+ + Nitrite → NH4OH + H2O + 3 NAD  (cytosol)
   Genes: aprs:BI364_15200 or splu:LK06_009210

4. ethylnitronate:oxygen 2-oxidoreductase (nitrite-forming) (rxn14250_c), EC 1.13.12.16
   Ethylnitronate + O2 + H+ + FMNH2 ⇌ H2O + FMN + Acetaldehyde + Nitrite  (cytosol)
   Genes: cje:Cj1270c

5. reduced ferredoxin:dinitrogen oxidoreductase (ATP-hydrolysing) (rxn06874_c), EC 1.18.6.1
   N2 + 16 H2O + 16 ATP + 8 Reducedferredoxin ⇌ H2 + 16 ADP + 16 Phosphate + 2 NH3 + 6 H+ + 8 Oxidizedferredoxin  (cytosol)
   Genes: mae:Maeo_0506 or ctyk:CTK_C16040

6. Nitrile aminohydrolase (rxn00388_c), EC 3.5.5.1, 3.5.5.2, 3.5.5.5
   R-CN + 2 H2O ⇌ NH3 + Carboxylic acid  (cytosol)
   Genes: cji:CJSA_0999

Genes: cjej:N564_00263, cje:Cj1494c, haxi:HAALTHF_04080n, cju:C8J_1276, cje:Cj1357c, mae:Maeo_0506, ctyk:CTK_C16040, cji:CJSA_0999, aprs:BI364_15200, splu:LK06_009210, cje:Cj1270c